A KEGG organism pathway
Organism: Osmia lignaria (orchard mason bee) (Eukaryotes > Animals > Insects > Hymenoptera)
The steps and any description are KEGG's general ones. This genome's genes are matched to them by orthology.

## Reactions
- 6-Hydroxyhexanoic acid => Adipate semialdehyde. 6-Hydroxyhexanoic acid + NADP+ <=> Adipate semialdehyde + NADPH + H+ (R05231, EC 1.1.1.2). Catalysed by alcohol dehydrogenase (NADP+): 117602685, 117610616.
- 1-Hydroxymethylnaphthalene => 1-Naphthaldehyde. 1-Hydroxymethylnaphthalene + NAD+ <=> 1-Naphthaldehyde + NADH + H+ (R06917, EC 1.1.1.1). Catalysed by S-(hydroxymethyl)glutathione dehydrogenase / alcohol dehydrogenase: 117601630.
- (2-Naphthyl)methanol => 2-Naphthaldehyde. (2-Naphthyl)methanol + NAD+ <=> 2-Naphthaldehyde + NADH + H+ (R06927, EC 1.1.1.1). Catalysed by S-(hydroxymethyl)glutathione dehydrogenase / alcohol dehydrogenase: 117601630.

This pathway is Degradation of aromatic compounds - Osmia lignaria (orchard mason bee).
KEGG pathway olg01220
Class: Pathway map
